One subsystem of 562.0 (lanl/friendlyNets), a genome-scale metabolic model of Escherichia coli: 10 reactions and 8 genes.
The model file names no subsystems; reactions are grouped by the subsystem or pathway that their identifiers have in BiGG, VMH, KEGG or MetaCyc, so a group may be only a fragment of its pathway.

1. Octanoyl-CoA:oxygen 2-oxidoreductase, EC 1.3.3.6, 1.3.99.-, 1.3.99.13
   Octanoyl-CoA + FAD + H+ <=> (2E)-Octenoyl-CoA + FADH2  (cytosol)
   Genes: MCZ6948222.1

2. (S)-3-Hydroxybutanoyl-CoA:NAD+ oxidoreductase, EC 1.1.1.211, 1.1.1.35
   (S)-3-Hydroxybutyryl-CoA + NAD <=> Acetoacetyl-CoA + NADH + H+  (cytosol)
   Genes: MCZ6945929.1 or MCZ6947496.1 or MCZ6945929.1 or MCZ6947496.1

3. Acetyl-CoA:acetyl-CoA C-acetyltransferase, EC 2.3.1.9
   2 Acetyl-CoA <=> CoA + Acetoacetyl-CoA  (cytosol)
   Genes: MCZ6945930.1 or MCZ6947495.1 or MCZ6946436.1 or MCZ6945817.1

4. Decanoyl-CoA:(acceptor) 2,3-oxidoreductase, EC 1.3.3.6, 1.3.99.-, 1.3.99.13
   Decanoyl-CoA + FAD + H+ <=> FADH2 + (2E)-Decenoyl-CoA  (cytosol)
   Genes: MCZ6948222.1

5. Tetradecanoyl-CoA:(acceptor) 2,3-oxidoreductase, EC 1.3.3.6, 1.3.99.-, 1.3.99.13
   FAD + H+ + Myristoyl-CoA <=> (2E)-Tetradecenoyl-CoA + FADH2  (cytosol)
   Genes: MCZ6948222.1

6. (S)-3-Hydroxybutanoyl-CoA 3-epimerase, EC 5.1.2.3
   (S)-3-Hydroxybutyryl-CoA <=> (R)-3-Hydroxybutanoyl-CoA  (cytosol)
   Genes: MCZ6945929.1 or MCZ6947496.1

7. Palmitoyl-CoA:oxygen 2-oxidoreductase, EC 1.3.3.6, 1.3.8.9, 1.3.99.-
   FAD + H+ + Palmitoyl-CoA <=> FADH2 + (2E)-Hexadecenoyl-CoA  (cytosol)
   Genes: MCZ6948222.1

8. Hexanoyl-CoA:(acceptor) 2,3-oxidoreductase, EC 1.3.3.6, 1.3.8.1, 1.3.99.-
   FAD + H+ + Hexanoyl-CoA <=> (2E)-Hexenoyl-CoA + FADH2  (cytosol)
   Genes: MCZ6948222.1

9. (S)-3-Hydroxybutanoyl-CoA hydro-lyase, EC 4.2.1.-, 4.2.1.17, 4.2.1.55
   (S)-3-Hydroxybutyryl-CoA <=> H2O + Crotonyl-CoA  (cytosol)
   Genes: MCZ6945929.1 or MCZ6947496.1

10. Butanoyl-CoA:oxygen 2-oxidoreductase, EC 1.3.3.6, 1.3.8.1, 1.3.99.-
   Crotonyl-CoA + FADH2 => FAD + H+ + Butyryl-CoA  (cytosol)
   Genes: MCZ6945305.1

Genes: MCZ6948222.1, MCZ6945929.1, MCZ6947496.1, MCZ6945930.1, MCZ6947495.1, MCZ6946436.1, MCZ6945817.1, MCZ6945305.1

Subsystem: Fatty Acid Degradation